A KEGG organism pathway
Organism: Chlorobium chlorochromatii (Prokaryotes > Bacteria > Chlorobiota > Chlorobium)
Derived from the reference map by orthology, which does not show that the pathway is active here.

Reaction sequence 1:
(1) beta-D-Glucose 6-phosphate => D-Glucono-1,5-lactone 6-phosphate. beta-D-Glucose 6-phosphate + NADP+ <=> D-Glucono-1,5-lactone 6-phosphate + NADPH + H+ (R02736, EC 1.1.1.363, 1.1.1.49). Catalysed by glucose-6-phosphate 1-dehydrogenase: Cag_1668. Alternatively: beta-D-Glucose 6-phosphate + NAD+ <=> D-Glucono-1,5-lactone 6-phosphate + NADH + H+ (R10907, EC 1.1.1.363). Catalysed by glucose-6-phosphate 1-dehydrogenase: Cag_1668.
(2) D-Glucono-1,5-lactone 6-phosphate => 6-Phospho-D-gluconate. D-Glucono-1,5-lactone 6-phosphate + H2O <=> 6-Phospho-D-gluconate (R02035, EC 3.1.1.31). Catalysed by 6-phosphogluconolactonase: Cag_1793.
(3) 6-Phospho-D-gluconate => D-Ribulose 5-phosphate. 6-Phospho-D-gluconate + NADP+ <=> D-Ribulose 5-phosphate + CO2 + NADPH + H+ (R01528, EC 1.1.1.44). Catalysed by 6-phosphogluconate dehydrogenase: Cag_1669. Alternatively: 6-Phospho-D-gluconate + NAD+ <=> D-Ribulose 5-phosphate + CO2 + NADH + H+ (R10221, EC 1.1.1.343). Catalysed by 6-phosphogluconate dehydrogenase: Cag_1669.
(4) D-Ribulose 5-phosphate <=> D-Xylulose 5-phosphate (R01529, EC 5.1.3.1). Catalysed by ribulose-phosphate 3-epimerase: Cag_0175.
(5) From the product of step 3: D-Ribulose 5-phosphate <=> D-Ribose 5-phosphate. D-Ribose 5-phosphate <=> D-Ribulose 5-phosphate (R01056, EC 5.3.1.6). Catalysed by ribose 5-phosphate isomerase B: Cag_0901.
(6) D-Ribose 5-phosphate + D-Xylulose 5-phosphate <=> Sedoheptulose 7-phosphate + D-Glyceraldehyde 3-phosphate. Sedoheptulose 7-phosphate + D-Glyceraldehyde 3-phosphate <=> D-Ribose 5-phosphate + D-Xylulose 5-phosphate (R01641, EC 2.2.1.1). Catalysed by transketolase: Cag_1192, Cag_1437.
(7) Sedoheptulose 7-phosphate + D-Glyceraldehyde 3-phosphate <=> D-Erythrose 4-phosphate + D-Fructose 6-phosphate (R08575, EC 2.2.1.2). Catalysed by transaldolase: Cag_0074.
(8) D-Erythrose 4-phosphate + D-Xylulose 5-phosphate <=> D-Fructose 6-phosphate + D-Glyceraldehyde 3-phosphate. D-Fructose 6-phosphate + D-Glyceraldehyde 3-phosphate <=> D-Erythrose 4-phosphate + D-Xylulose 5-phosphate (R01067, EC 2.2.1.1). Catalysed by transketolase: Cag_1192, Cag_1437.
(9) D-Fructose 6-phosphate <=> alpha-D-Glucose 6-phosphate. alpha-D-Glucose 6-phosphate <=> D-Fructose 6-phosphate (R13199, EC 5.3.1.9). Catalysed by glucose-6-phosphate isomerase: Cag_0612.
(10) alpha-D-Glucose 6-phosphate <=> beta-D-Glucose 6-phosphate (R02739, EC 5.3.1.9). Catalysed by glucose-6-phosphate isomerase: Cag_0612.

Reaction sequence 2 (genes listed for only part of it):
(1) Acetyl-CoA + Oxaloacetate <=> Citrate. Citrate + CoA <=> Acetyl-CoA + H2O + Oxaloacetate (R00351, EC 2.3.3.1). Catalysed by citrate synthase: Cag_0317.
(2) Citrate => Isocitrate. Citrate <=> cis-Aconitate + H2O (R01325, EC 4.2.1.3). Catalysed by aconitate hydratase 2 / 2-methylisocitrate dehydratase: Cag_1286. Then: Isocitrate <=> cis-Aconitate + H2O (R01900, EC 4.2.1.3). Catalysed by aconitate hydratase 2 / 2-methylisocitrate dehydratase: Cag_1286. Alternatively: Citrate <=> Isocitrate (R01324, EC 4.2.1.3). Catalysed by aconitate hydratase 2 / 2-methylisocitrate dehydratase: Cag_1286.
(3) Isocitrate => 2-Oxoglutarate. Isocitrate + NADP+ <=> Oxalosuccinate + NADPH + H+ (R01899, EC 1.1.1.42). Catalysed by isocitrate dehydrogenase: Cag_1410. Then: Oxalosuccinate <=> 2-Oxoglutarate + CO2 (R00268, EC 1.1.1.42). Catalysed by isocitrate dehydrogenase: Cag_1410. Alternatively: Isocitrate + NADP+ <=> 2-Oxoglutarate + CO2 + NADPH + H+ (R00267, EC 1.1.1.42). Catalysed by isocitrate dehydrogenase: Cag_1410.
(4) 2-Oxoglutarate + Enzyme N6-(lipoyl)lysine => [Dihydrolipoyllysine-residue succinyltransferase] S-succinyldihydrolipoyllysine. Reaction R00621 then R03316 or R01700. No gene is listed for this step.
(5) [Dihydrolipoyllysine-residue succinyltransferase] S-succinyldihydrolipoyllysine => Succinyl-CoA + Enzyme N6-(dihydrolipoyl)lysine. Reaction R02570. No gene is listed for this step.
(6) Enzyme N6-(dihydrolipoyl)lysine => Enzyme N6-(lipoyl)lysine. Enzyme N6-(dihydrolipoyl)lysine + NAD+ <=> Enzyme N6-(lipoyl)lysine + NADH + H+ (R07618, EC 1.8.1.4). Catalysed by dihydrolipoyl dehydrogenase: Cag_1276.
  Alternative to steps 4-5: 2-Oxoglutarate <=> Succinyl-CoA. 2 Reduced ferredoxin + Succinyl-CoA + CO2 + 2 H+ <=> 2 Oxidized ferredoxin + 2-Oxoglutarate + CoA (R01197, EC 1.2.7.11, 1.2.7.3). Catalysed by 2-oxoglutarate/2-oxoacid ferredoxin oxidoreductase subunit alpha: Cag_0366; 2-oxoglutarate/2-oxoacid ferredoxin oxidoreductase subunit beta: Cag_0365.
(7) Succinyl-CoA <=> Succinate. ATP + Succinate + CoA <=> ADP + Orthophosphate + Succinyl-CoA (R00405, EC 6.2.1.5). Catalysed by succinyl-CoA synthetase alpha subunit: Cag_0466; succinyl-CoA synthetase beta subunit: Cag_0338.
(8) Succinate <=> Fumarate. Quinone + Succinate <=> Hydroquinone + Fumarate (R02164, EC 1.3.5.1). Catalysed by succinate dehydrogenase flavoprotein subunit: Cag_0127, Cag_1934; succinate dehydrogenase iron-sulfur subunit: Cag_0128, Cag_1933; succinate dehydrogenase cytochrome b subunit: Cag_0129, Cag_1935.
(9) Fumarate <=> (S)-Malate. (S)-Malate <=> Fumarate + H2O (R01082, EC 4.2.1.2). Catalysed by fumarate hydratase, class I: Cag_0860.
(10) (S)-Malate <=> Oxaloacetate. (S)-Malate + NAD+ <=> Oxaloacetate + NADH + H+ (R00342, EC 1.1.1.37). Catalysed by malate dehydrogenase: Cag_0862.

Reaction sequence 3:
(1) Glycine + Lipoylprotein <=> [Protein]-S8-aminomethyldihydrolipoyllysine + CO2 (R03425, EC 1.4.4.2). Catalysed by glycine cleavage system P protein (glycine dehydrogenase) subunit 1: Cag_1733; glycine cleavage system P protein (glycine dehydrogenase) subunit 2: Cag_1658.
(2) [Protein]-S8-aminomethyldihydrolipoyllysine + Tetrahydrofolate <=> Dihydrolipoylprotein + 5,10-Methylenetetrahydrofolate + Ammonia (R04125, EC 2.1.2.10). Catalysed by glycine cleavage system T protein (aminomethyltransferase): Cag_1656.
(3) Dihydrolipoylprotein => Lipoylprotein. Dihydrolipoylprotein + NAD+ <=> Lipoylprotein + NADH + H+ (R03815, EC 1.8.1.4). Catalysed by dihydrolipoyl dehydrogenase: Cag_1276.
(4) From the substrate of step 2: Glycine + Tetrahydrofolate => Ammonia + 5,10-Methylenetetrahydrofolate. Glycine + Tetrahydrofolate + NAD+ <=> 5,10-Methylenetetrahydrofolate + Ammonia + CO2 + NADH + H+ (R01221, EC 1.4.1.27). Catalysed by glycine cleavage system P protein (glycine dehydrogenase) subunit 1: Cag_1733; glycine cleavage system P protein (glycine dehydrogenase) subunit 2: Cag_1658; dihydrolipoyl dehydrogenase: Cag_1276; glycine cleavage system T protein (aminomethyltransferase): Cag_1656; glycine cleavage system H protein: Cag_1732.

Reaction sequence 4 (genes listed for only part of it):
(1) Pyruvate + Thiamin diphosphate => 2-(alpha-Hydroxyethyl)thiamine diphosphate. Reaction R00014. No gene is listed for this step.
(2) 2-(alpha-Hydroxyethyl)thiamine diphosphate + Enzyme N6-(lipoyl)lysine => [Dihydrolipoyllysine-residue acetyltransferase] S-acetyldihydrolipoyllysine + Thiamin diphosphate. Reaction R03270. No gene is listed for this step.
(3) [Dihydrolipoyllysine-residue acetyltransferase] S-acetyldihydrolipoyllysine => Acetyl-CoA + Enzyme N6-(dihydrolipoyl)lysine. Reaction R02569. No gene is listed for this step.
  Alternative to steps 1-3: Pyruvate => Acetyl-CoA. Pyruvate + CoA + NAD+ <=> Acetyl-CoA + CO2 + NADH + H+ (R00209, EC 1.2.1.104). Catalysed by dihydrolipoyl dehydrogenase: Cag_1276. Alternatively: 2 Reduced ferredoxin + Acetyl-CoA + CO2 + 2 H+ <=> 2 Oxidized ferredoxin + Pyruvate + CoA (R01196, EC 1.2.7.1, 1.2.7.11). Catalysed by 2-oxoglutarate/2-oxoacid ferredoxin oxidoreductase subunit alpha: Cag_0366; 2-oxoglutarate/2-oxoacid ferredoxin oxidoreductase subunit beta: Cag_0365; pyruvate-ferredoxin/flavodoxin oxidoreductase: Cag_1730. Alternatively: Pyruvate + CoA + Oxidized flavodoxin <=> Acetyl-CoA + CO2 + Reduced flavodoxin (R10866, EC 1.2.8.1). Catalysed by pyruvate-ferredoxin/flavodoxin oxidoreductase: Cag_1730.
(4) Enzyme N6-(dihydrolipoyl)lysine => Enzyme N6-(lipoyl)lysine. Reaction R07618 (Cag_1276), as in step 6 of reaction sequence 2.

Reaction sequence 5:
(1) L-Serine => O-Acetyl-L-serine. L-Serine + Acetyl-CoA <=> O-Acetyl-L-serine + CoA (R00586, EC 2.3.1.30). Catalysed by serine O-acetyltransferase: Cag_1261.
(2) O-Acetyl-L-serine + Hydrogen sulfide => L-Cysteine. O-Acetyl-L-serine + Hydrogen sulfide <=> L-Cysteine + Acetate (R00897, EC 2.5.1.47). Catalysed by cysteine synthase: Cag_1258.

Reaction sequence 6 (genes listed for only part of it):
(1) CO2 + D-Ribulose 1,5-bisphosphate => 3-Phospho-D-glycerate. D-Ribulose 1,5-bisphosphate + CO2 + H2O <=> 2 3-Phospho-D-glycerate (R00024, EC 4.1.1.39). Catalysed by ribulose-bisphosphate carboxylase large chain: Cag_1640.
(2) 3-Phospho-D-glycerate <=> 3-Phospho-D-glyceroyl phosphate. ATP + 3-Phospho-D-glycerate <=> ADP + 3-Phospho-D-glyceroyl phosphate (R01512, EC 2.7.2.3). Catalysed by phosphoglycerate kinase: Cag_0044.
(3) 3-Phospho-D-glyceroyl phosphate <=> D-Glyceraldehyde 3-phosphate. D-Glyceraldehyde 3-phosphate + Orthophosphate + NAD+ <=> 3-Phospho-D-glyceroyl phosphate + NADH + H+ (R01061, EC 1.2.1.12). Catalysed by glyceraldehyde 3-phosphate dehydrogenase (phosphorylating): Cag_1420.
(4) D-Glyceraldehyde 3-phosphate <=> Glycerone phosphate (R01015, EC 5.3.1.1). Catalysed by triosephosphate isomerase (TIM): Cag_0497.
(5) D-Glyceraldehyde 3-phosphate + Glycerone phosphate <=> D-Fructose 1,6-bisphosphate. D-Fructose 1,6-bisphosphate <=> Glycerone phosphate + D-Glyceraldehyde 3-phosphate (R01068, EC 4.1.2.13). Catalysed by fructose-bisphosphate aldolase, class II: Cag_0728.
(6) D-Fructose 1,6-bisphosphate => D-Fructose 6-phosphate. D-Fructose 1,6-bisphosphate + H2O <=> D-Fructose 6-phosphate + Orthophosphate (R00762, EC 3.1.3.11). Catalysed by fructose-1,6-bisphosphatase I: Cag_0602.
(7) D-Fructose 6-phosphate + D-Glyceraldehyde 3-phosphate <=> D-Erythrose 4-phosphate + D-Xylulose 5-phosphate. Reaction R01067 (Cag_1192, Cag_1437), as in step 8 of reaction sequence 1.
(8) D-Erythrose 4-phosphate + Glycerone phosphate => Sedoheptulose 1,7-bisphosphate. Sedoheptulose 1,7-bisphosphate <=> Glycerone phosphate + D-Erythrose 4-phosphate (R01829, EC 4.1.2.13). Catalysed by fructose-bisphosphate aldolase, class II: Cag_0728.
(9) From the product of step 7: D-Erythrose 4-phosphate + D-Fructose 6-phosphate <=> Sedoheptulose 7-phosphate + D-Glyceraldehyde 3-phosphate. Reaction R08575 (Cag_0074), as in step 7 of reaction sequence 1.
(10) From the product of step 8: Sedoheptulose 1,7-bisphosphate => Sedoheptulose 7-phosphate. Reaction R01845. No gene is listed for this step.
(11) Sedoheptulose 7-phosphate + D-Glyceraldehyde 3-phosphate <=> D-Ribose 5-phosphate + D-Xylulose 5-phosphate. Reaction R01641 (Cag_1192, Cag_1437), as in step 6 of reaction sequence 1.
(12) D-Ribose 5-phosphate <=> D-Ribulose 5-phosphate. Reaction R01056 (Cag_0901), as in step 5 of reaction sequence 1.
(13) From the product of step 11: D-Xylulose 5-phosphate <=> D-Ribulose 5-phosphate. Reaction R01529 (Cag_0175), as in step 4 of reaction sequence 1.
(14) D-Ribulose 5-phosphate => D-Ribulose 1,5-bisphosphate. Reaction R01523. No gene is listed for this step.

Reaction sequence 7 (genes listed for only part of it):
(1) Acetyl-CoA <=> Pyruvate. Reaction R01196 (Cag_0366, Cag_0365, Cag_1730), as in the alternative to steps 1-3 of reaction sequence 4. Alternatively: Reaction R10866 (Cag_1730), as in the alternative to steps 1-3 of reaction sequence 4.
(2) Pyruvate => Phosphoenolpyruvate. ATP + Pyruvate + Orthophosphate <=> AMP + Phosphoenolpyruvate + Diphosphate (R00206, EC 2.7.9.1). Catalysed by pyruvate, orthophosphate dikinase: Cag_0155.
(3) Phosphoenolpyruvate => Oxaloacetate. Reaction R00345. No gene is listed for this step.
  Alternative to steps 2-3: Pyruvate => Oxaloacetate. ATP + Pyruvate + HCO3- <=> ADP + Orthophosphate + Oxaloacetate (R00344, EC 6.4.1.1). Catalysed by pyruvate carboxylase subunit B: Cag_0859.
(4) Oxaloacetate <=> (S)-Malate. Reaction R00342 (Cag_0862), as in step 10 of reaction sequence 2.
(5) (S)-Malate <=> Fumarate. Reaction R01082 (Cag_0860), as in step 9 of reaction sequence 2.
(6) Fumarate <=> Succinate. Reaction R02164 (Cag_0127, Cag_1934, Cag_0128, Cag_1933, Cag_0129, Cag_1935), as in step 8 of reaction sequence 2.
(7) Succinate <=> Succinyl-CoA. Reaction R00405 (Cag_0466, Cag_0338), as in step 7 of reaction sequence 2.
(8) Succinyl-CoA <=> 2-Oxoglutarate. Reaction R01197 (Cag_0366, Cag_0365), as in the alternative to steps 4-5 of reaction sequence 2.
(9) 2-Oxoglutarate <=> Isocitrate. Reaction R00267 (Cag_1410), as in step 3 of reaction sequence 2.
(10) Isocitrate => cis-Aconitate. Reaction R01900 (Cag_1286), as in step 2 of reaction sequence 2.
(11) cis-Aconitate => Citrate. Reaction R01325 (Cag_1286), as in step 2 of reaction sequence 2.
(12) Citrate => (3S)-Citryl-CoA. Reaction R01322. No gene is listed for this step.
(13) (3S)-Citryl-CoA => Oxaloacetate + Acetyl-CoA. Reaction R00354. No gene is listed for this step.
  Alternative to steps 12-13: Citrate <=> Acetyl-CoA. ATP + Citrate + CoA <=> ADP + Orthophosphate + Acetyl-CoA + Oxaloacetate (R00352, EC 2.3.3.8). Catalysed by ATP-citrate lyase alpha-subunit: Cag_0797; ATP-citrate lyase beta-subunit: Cag_0796.

Reaction sequence 8 (genes listed for only part of it):
(1) alpha-D-Glucose => alpha-D-Glucose 6-phosphate. ATP + alpha-D-Glucose <=> ADP + alpha-D-Glucose 6-phosphate (R01786, EC 2.7.1.2). Catalysed by glucokinase: Cag_0199.
(2) alpha-D-Glucose 6-phosphate <=> D-Fructose 6-phosphate. Reaction R13199 (Cag_0612), as in step 9 of reaction sequence 1.
(3) D-Fructose 6-phosphate => D-Fructose 1,6-bisphosphate. ATP + D-Fructose 6-phosphate <=> ADP + D-Fructose 1,6-bisphosphate (R00756, EC 2.7.1.11). Catalysed by 6-phosphofructokinase 1: Cag_0879, Cag_1780.
(4) D-Fructose 1,6-bisphosphate <=> Glycerone phosphate + D-Glyceraldehyde 3-phosphate. Reaction R01068 (Cag_0728), as in step 5 of reaction sequence 6.
(5) Glycerone phosphate <=> D-Glyceraldehyde 3-phosphate. Reaction R01015 (Cag_0497), as in step 4 of reaction sequence 6.
(6) D-Glyceraldehyde 3-phosphate <=> 3-Phospho-D-glyceroyl phosphate. Reaction R01061 (Cag_1420), as in step 3 of reaction sequence 6.
(7) 3-Phospho-D-glyceroyl phosphate <=> 3-Phospho-D-glycerate. Reaction R01512 (Cag_0044), as in step 2 of reaction sequence 6.
(8) 3-Phospho-D-glycerate <=> 2-Phospho-D-glycerate. 2-Phospho-D-glycerate <=> 3-Phospho-D-glycerate (R01518, EC 5.4.2.11). Catalysed by 2,3-bisphosphoglycerate-dependent phosphoglycerate mutase: Cag_0187.
(9) 2-Phospho-D-glycerate <=> Phosphoenolpyruvate. 2-Phospho-D-glycerate <=> Phosphoenolpyruvate + H2O (R00658, EC 4.2.1.11). Catalysed by enolase 1/2/3: Cag_0347.
(10) Phosphoenolpyruvate => Pyruvate. Reaction R00200. No gene is listed for this step.

Reaction sequence 9 (genes listed for only part of it):
(1) 3-Phospho-D-glycerate => 3-Phosphonooxypyruvate. 3-Phospho-D-glycerate + NAD+ <=> 3-Phosphonooxypyruvate + NADH + H+ (R01513, EC 1.1.1.95). Catalysed by D-3-phosphoglycerate dehydrogenase / 2-oxoglutarate reductase: Cag_1377.
(2) 3-Phosphonooxypyruvate => O-Phospho-L-serine. Reaction R04173. No gene is listed for this step.
(3) O-Phospho-L-serine => L-Serine. O-Phospho-L-serine + H2O <=> L-Serine + Orthophosphate (R00582, EC 3.1.3.3). Catalysed by phosphoserine phosphatase: Cag_0409.

Reaction sequence 10 (genes listed for only part of it):
(1) Propanoyl-CoA => (S)-Methylmalonyl-CoA. Reaction R01859. No gene is listed for this step.
(2) (S)-Methylmalonyl-CoA => (R)-Methylmalonyl-CoA. (R)-Methylmalonyl-CoA <=> (S)-Methylmalonyl-CoA (R02765, EC 5.1.99.1). Catalysed by methylmalonyl-CoA/ethylmalonyl-CoA epimerase: Cag_1126.
(3) (R)-Methylmalonyl-CoA <=> Succinyl-CoA (R00833, EC 5.4.99.2). Catalysed by methylmalonyl-CoA mutase: Cag_1222, Cag_1223.

Further reactions:
  Acetyl-CoA => Malonyl-CoA. ATP + Acetyl-CoA + HCO3- <=> ADP + Orthophosphate + Malonyl-CoA (R00742, EC 6.4.1.2). Catalysed by acetyl-CoA carboxylase, biotin carboxylase subunit: Cag_0359; acetyl-CoA carboxylase carboxyl transferase subunit alpha: Cag_0363; acetyl-CoA carboxylase carboxyl transferase subunit beta: Cag_0289; acetyl-CoA carboxylase biotin carboxyl carrier protein: Cag_0360.
  (2S)-Ethylmalonyl-CoA <=> (2R)-Ethylmalonyl-CoA (R09979, EC 5.1.99.1). Catalysed by methylmalonyl-CoA/ethylmalonyl-CoA epimerase: Cag_1126.
  D-Ribulose 1,5-bisphosphate => 2-Phosphoglycolate + 3-Phospho-D-glycerate. D-Ribulose 1,5-bisphosphate + Oxygen <=> 3-Phospho-D-glycerate + 2-Phosphoglycolate (R03140, EC 4.1.1.39). Catalysed by ribulose-bisphosphate carboxylase large chain: Cag_1640.
  Glycine => L-Serine. 5,10-Methylenetetrahydrofolate + Glycine + H2O <=> Tetrahydrofolate + L-Serine (R00945, EC 2.1.2.1). Catalysed by glycine hydroxymethyltransferase: Cag_1789.
  Coenzyme M 7-mercaptoheptanoylthreonine-phosphate heterodisulfide => Coenzyme B + Coenzyme M. Coenzyme B + Coenzyme M + 2 Oxidized ferredoxin <=> Coenzyme M 7-mercaptoheptanoylthreonine-phosphate heterodisulfide + 2 Reduced ferredoxin + 2 H+ (R11931, EC 1.8.7.3). Catalysed by heterodisulfide reductase subunit A2: Cag_1029; heterodisulfide reductase subunit B2: Cag_1028.
  Coenzyme M 7-mercaptoheptanoylthreonine-phosphate heterodisulfide => Coenzyme B + Coenzyme M. Coenzyme B + Coenzyme M + 2 Coenzyme F420 + 2 Reduced ferredoxin + 2 H+ <=> Coenzyme M 7-mercaptoheptanoylthreonine-phosphate heterodisulfide + 2 Reduced coenzyme F420 + 2 Oxidized ferredoxin (R11928, EC 1.8.98.4). Catalysed by heterodisulfide reductase subunit A2: Cag_1029; heterodisulfide reductase subunit B2: Cag_1028.
  Coenzyme M 7-mercaptoheptanoylthreonine-phosphate heterodisulfide => Coenzyme B + Coenzyme M. Coenzyme B + Coenzyme M + 2 Reduced ferredoxin + 2 H+ <=> Coenzyme M 7-mercaptoheptanoylthreonine-phosphate heterodisulfide + 2 Oxidized ferredoxin + 2 Hydrogen (R11943, EC 1.8.98.5). Catalysed by heterodisulfide reductase subunit A2: Cag_1029; heterodisulfide reductase subunit B2: Cag_1028; F420-non-reducing hydrogenase iron-sulfur subunit: Cag_1030.
  Coenzyme M 7-mercaptoheptanoylthreonine-phosphate heterodisulfide => Coenzyme B + Coenzyme M. Coenzyme B + Coenzyme M + 2 Reduced ferredoxin + 2 CO2 + 2 H+ <=> Coenzyme M 7-mercaptoheptanoylthreonine-phosphate heterodisulfide + 2 Oxidized ferredoxin + 2 Formate (R11944, EC 1.8.98.6). Catalysed by heterodisulfide reductase subunit A2: Cag_1029; heterodisulfide reductase subunit B2: Cag_1028; F420-non-reducing hydrogenase iron-sulfur subunit: Cag_1030.
  Acetate => Acetyl-CoA. ATP + Acetate + CoA <=> AMP + Diphosphate + Acetyl-CoA (R00235, EC 6.2.1.1). Catalysed by acetyl-CoA synthetase: Cag_1685.
  10-Formyltetrahydrofolate => 5,10-Methenyltetrahydrofolate. 5,10-Methenyltetrahydrofolate + H2O <=> 10-Formyltetrahydrofolate + H+ (R01655, EC 3.5.4.9). Catalysed by methylenetetrahydrofolate dehydrogenase (NADP+) / methenyltetrahydrofolate cyclohydrolase: Cag_0779.
  5,10-Methenyltetrahydrofolate => 5,10-Methylenetetrahydrofolate. 5,10-Methylenetetrahydrofolate + NADP+ <=> 5,10-Methenyltetrahydrofolate + NADPH (R01220, EC 1.5.1.5). Catalysed by methylenetetrahydrofolate dehydrogenase (NADP+) / methenyltetrahydrofolate cyclohydrolase: Cag_0779.
  5,10-Methylenetetrahydrofolate => 5-Methyltetrahydrofolate. 5-Methyltetrahydrofolate + NAD+ <=> 5,10-Methylenetetrahydrofolate + NADH + H+ (R07168, EC 1.5.1.54). Catalysed by methylenetetrahydrofolate reductase (NADH): Cag_1108.
  D-Ribose 5-phosphate <=> 5-Phospho-alpha-D-ribose 1-diphosphate. ATP + D-Ribose 5-phosphate <=> AMP + 5-Phospho-alpha-D-ribose 1-diphosphate (R01049, EC 2.7.6.1). Catalysed by ribose-phosphate pyrophosphokinase: Cag_1155.
  (Z)-But-2-ene-1,2,3-tricarboxylate <=> (2S,3R)-3-Hydroxybutane-1,2,3-tricarboxylate. (2S,3R)-3-Hydroxybutane-1,2,3-tricarboxylate <=> (Z)-But-2-ene-1,2,3-tricarboxylate + H2O (R04425, EC 4.2.1.99). Catalysed by aconitate hydratase 2 / 2-methylisocitrate dehydratase: Cag_1286.
  2-Oxoglutarate => Succinyl-CoA. 2-Oxoglutarate + CoA + NAD+ <=> Succinyl-CoA + CO2 + NADH + H+ (R08549, EC 1.2.1.105). Catalysed by dihydrolipoyl dehydrogenase: Cag_1276.
  alpha-D-Glucose 6-phosphate <=> beta-D-Fructose 6-phosphate (R02740, EC 5.3.1.9). Catalysed by glucose-6-phosphate isomerase: Cag_0612.

Name of this pathway: Carbon metabolism - Chlorobium chlorochromatii
KEGG pathway cch01200
Class: Pathway map

Carbon metabolism is the most basic aspect of life. This map presents an overall view of central carbon metabolism, where the number of carbons is shown for each compound denoted by a circle, excluding a cofactor (CoA, CoM, THF, or THMPT) that is replaced by an asterisk. The map contains carbon utilization pathways of glycolysis (map00010), pentose phosphate pathway (map00030), and citrate cycle (map00020), and six known carbon fixation pathways (map00710 and map00720) as well as some pathways of methane metabolism (map00680). The six carbon fixation pathways are: (1) reductive pentose phosphate cycle (Calvin cycle) in plants and cyanobacteria that perform oxygenic photosynthesis, (2) reductive citrate cycle in photosynthetic green sulfur bacteria and some chemolithoautotrophs, (3) 3-hydroxypropionate bi-cycle in photosynthetic green nonsulfur bacteria, two variants of 4-hydroxybutyrate pathways in Crenarchaeota called (4) hydroxypropionate-hydroxybutyrate cycle and (5) dicarboxylate-hydroxybutyrate cycle, and (6) reductive acetyl-CoA pathway in methanogenic bacteria.

Modules complete in this genome:
  Cysteine biosynthesis, serine => cysteine (M00021)
  Citrate cycle, first carbon oxidation, oxaloacetate => 2-oxoglutarate (M00010)
  Citrate cycle, second carbon oxidation, 2-oxoglutarate => oxaloacetate (M00011)
  Pentose phosphate pathway (Pentose phosphate cycle) (M00004)
  PRPP biosynthesis, ribose-5P => PRPP (M00005)
  Pentose phosphate pathway, oxidative phase, glucose-6P => ribulose-5P (M00006)
  Pentose phosphate pathway, non-oxidative phase, fructose-6P => ribose-5P (M00007)
  Citrate cycle (TCA cycle, Krebs cycle) (M00009)
  Glycine cleavage system (M00621)
  Pyruvate oxidation, pyruvate => acetyl-CoA (M00307)
